Fatty acid elongation in Rhodopseudomonas palustris CGA009
Subsystem of Rhodopseudomonas_palustris_CGA009_SEED_model (yms-xjtu/gsmmv1), a genome-scale metabolic model of Rhodopseudomonas palustris CGA009. It holds 20 reactions and 40 genes.
The model file names no subsystems; reactions are grouped by the subsystem or pathway that their identifiers have in BiGG, VMH, KEGG or MetaCyc, so a group may be only a fragment of its pathway.

- NAD + (S)-3-Hydroxyhexadecanoyl-CoA <-> NADH + H+ + 3-Oxopalmitoyl-CoA in the cytosol_0. (S)-3-Hydroxyhexadecanoyl-CoA:NAD+ oxidoreductase (EC 1.1.1.211, 1.1.1.35), encoded by (unknown gene and (TX73_RS04220 or TX73_RS11745 or TX73_RS18975 or TX73_RS09055)) or (TX73_RS18975 or TX73_RS09055 or TX73_RS04220 or TX73_RS11745).
- Acetyl-CoA + Myristoyl-CoA <-> CoA + 3-Oxopalmitoyl-CoA in the cytosol_0. myristoyl-CoA:acetylCoA C-myristoyltransferase (EC 2.3.1.155, 2.3.1.16), encoded by unknown gene.
- (S)-Hydroxydecanoyl-CoA <-> H2O + (2E)-Decenoyl-CoA in the cytosol_0. (S)-Hydroxydecanoyl-CoA hydro-lyase (EC 4.2.1.17, 4.2.1.74), encoded by TX73_RS17620 or TX73_RS02500 or TX73_RS16860 or TX73_RS09005 or TX73_RS22195 or TX73_RS10930 or TX73_RS11810 or TX73_RS17555 or TX73_RS08710 or TX73_RS09110 or TX73_RS03360 or TX73_RS08985 or TX73_RS04915 or TX73_RS01985 or TX73_RS22125 or TX73_RS07200 or TX73_RS02510 or TX73_RS14120 or TX73_RS06320 or TX73_RS22025 or TX73_RS09240 or TX73_RS02160 or TX73_RS19365 or TX73_RS08970 or TX73_RS02390.
- (S)-3-Hydroxydodecanoyl-CoA <-> H2O + (2E)-Dodecenoyl-CoA in the cytosol_0. (S)-3-Hydroxydodecanoyl-CoA hydro-lyase (EC 4.2.1.17, 4.2.1.74), encoded by TX73_RS02160 or TX73_RS19365 or TX73_RS08970 or TX73_RS02390 or TX73_RS06320 or TX73_RS22025 or TX73_RS09240 or TX73_RS22125 or TX73_RS02510 or TX73_RS07200 or TX73_RS14120 or TX73_RS04915 or TX73_RS01985 or TX73_RS09110 or TX73_RS08985 or TX73_RS03360 or TX73_RS22195 or TX73_RS10930 or TX73_RS11810 or TX73_RS17555 or TX73_RS08710 or TX73_RS17620 or TX73_RS02500 or TX73_RS09005 or TX73_RS16860.
- (S)-3-Hydroxyhexadecanoyl-CoA <-> H2O + (2E)-Hexadecenoyl-CoA in the cytosol_0. (S)-3-Hydroxyhexadecanoyl-CoA hydro-lyase (EC 4.2.1.17, 4.2.1.74), encoded by TX73_RS11810 or TX73_RS22195 or TX73_RS10930 or TX73_RS08710 or TX73_RS17555 or TX73_RS02500 or TX73_RS09005 or TX73_RS16860 or TX73_RS17620 or TX73_RS09110 or TX73_RS08985 or TX73_RS03360 or TX73_RS22125 or TX73_RS14120 or TX73_RS02510 or TX73_RS07200 or TX73_RS04915 or TX73_RS01985 or TX73_RS19365 or TX73_RS08970 or TX73_RS02160 or TX73_RS02390 or TX73_RS22025 or TX73_RS06320 or TX73_RS09240.
- NAD + (S)-Hydroxydecanoyl-CoA <-> NADH + H+ + 3-Oxodecanoyl-CoA in the cytosol_0. (S)-Hydroxydecanoyl-CoA:NAD+ oxidoreductase (EC 1.1.1.211, 1.1.1.35), encoded by (unknown gene and (TX73_RS04220 or TX73_RS11745 or TX73_RS18975 or TX73_RS09055)) or (TX73_RS04220 or TX73_RS11745 or TX73_RS18975 or TX73_RS09055).
- Acetyl-CoA + Octanoyl-CoA <-> CoA + 3-Oxodecanoyl-CoA in the cytosol_0. Octanoyl-CoA:acetyl-CoA C-acyltransferase (EC 2.3.1.16), encoded by unknown gene.
- (S)-Hydroxyoctanoyl-CoA <-> H2O + (2E)-Octenoyl-CoA in the cytosol_0. (S)-Hydroxyoctanoyl-CoA hydro-lyase (EC 4.2.1.17, 4.2.1.74), encoded by TX73_RS02500 or TX73_RS16860 or TX73_RS09005 or TX73_RS17620 or TX73_RS11810 or TX73_RS22195 or TX73_RS10930 or TX73_RS17555 or TX73_RS08710 or TX73_RS09110 or TX73_RS03360 or TX73_RS08985 or TX73_RS04915 or TX73_RS01985 or TX73_RS22125 or TX73_RS14120 or TX73_RS02510 or TX73_RS07200 or TX73_RS22025 or TX73_RS06320 or TX73_RS09240 or TX73_RS19365 or TX73_RS08970 or TX73_RS02160 or TX73_RS02390.
- NAD + (S)-3-Hydroxyacyl-CoA <-> NADH + H+ + 3-Oxoacyl-CoA in the cytosol_0. (3S)-3-Hydroxyacyl-CoA:NAD+ oxidoreductase (EC 1.1.1.-, 1.1.1.211, 1.1.1.35), encoded by TX73_RS09055 or TX73_RS18975 or TX73_RS11745 or TX73_RS04220.
- NAD + (S)-Hydroxyhexanoyl-CoA <-> NADH + H+ + 3-Oxohexanoyl-CoA in the cytosol_0. (S)-Hydroxyhexanoyl-CoA:NAD+ oxidoreductase (EC 1.1.1.211, 1.1.1.35), encoded by ((TX73_RS18975 or TX73_RS09055 or TX73_RS04220 or TX73_RS11745) and unknown gene) or (TX73_RS11745 or TX73_RS04220 or TX73_RS09055 or TX73_RS18975).
- Acetyl-CoA + Butyryl-CoA <-> CoA + 3-Oxohexanoyl-CoA in the cytosol_0. butanoyl CoA acetyl CoA C butanoyltransferase (EC 2.3.1.16, 2.3.1.9), encoded by TX73_RS18965 or TX73_RS16295 or TX73_RS08695 or TX73_RS02660 or TX73_RS11750 or TX73_RS02750 or TX73_RS22165 or TX73_RS04215 or TX73_RS17685 or TX73_RS08960.
- H2O + Palmitoyl-CoA -> CoA + H+ + Palmitate in the cytosol_0. Palmitoyl-CoA hydrolase (EC 3.1.2.2, 3.1.2.22), encoded by TX73_RS09120.
- NAD + (S)-3-Hydroxydodecanoyl-CoA <-> NADH + H+ + 3-Oxododecanoyl-CoA in the cytosol_0. (S)-3-Hydroxydodecanoyl-CoA:NAD+ oxidoreductase (EC 1.1.1.211, 1.1.1.35), encoded by (unknown gene and (TX73_RS09055 or TX73_RS18975 or TX73_RS11745 or TX73_RS04220)) or (TX73_RS09055 or TX73_RS18975 or TX73_RS11745 or TX73_RS04220).
- Acetyl-CoA + Decanoyl-CoA <-> CoA + 3-Oxododecanoyl-CoA in the cytosol_0. Decanoyl-CoA:acetyl-CoA C-acyltransferase (EC 2.3.1.16), encoded by unknown gene.
- NAD + (S)-Hydroxyoctanoyl-CoA <-> NADH + H+ + 3-Oxooctanoyl-CoA in the cytosol_0. (S)-Hydroxyoctanoyl-CoA:NAD+ oxidoreductase (EC 1.1.1.211, 1.1.1.35), encoded by (unknown gene and (TX73_RS09055 or TX73_RS18975 or TX73_RS11745 or TX73_RS04220)) or (TX73_RS18975 or TX73_RS09055 or TX73_RS04220 or TX73_RS11745).
- Acetyl-CoA + Hexanoyl-CoA <-> CoA + 3-Oxooctanoyl-CoA in the cytosol_0. Hexanoyl-CoA:acetyl-CoA C-acyltransferase (EC 2.3.1.16), encoded by unknown gene.
- Acetyl-CoA + Lauroyl-CoA <-> CoA + 3-Oxotetradecanoyl-CoA in the cytosol_0. Lauroyl-CoA:acetyl-CoA C-acyltransferase (EC 2.3.1.16), encoded by unknown gene.
- NADH + H+ + 3-Oxotetradecanoyl-CoA -> NAD + (S)-3-Hydroxytetradecanoyl-CoA in the cytosol_0. (S)-3-Hydroxytetradecanoyl-CoA:NAD+ oxidoreductase (EC 1.1.1.211, 1.1.1.35), encoded by ((TX73_RS11745 or TX73_RS04220 or TX73_RS09055 or TX73_RS18975) and unknown gene) or (TX73_RS09055 or TX73_RS18975 or TX73_RS11745 or TX73_RS04220).
- (S)-3-Hydroxytetradecanoyl-CoA <-> H2O + (2E)-Tetradecenoyl-CoA in the cytosol_0. (S)-3-Hydroxytetradecanoyl-CoA hydro-lyase (EC 4.2.1.17, 4.2.1.74), encoded by TX73_RS04915 or TX73_RS01985 or TX73_RS22125 or TX73_RS14120 or TX73_RS02510 or TX73_RS07200 or TX73_RS22025 or TX73_RS06320 or TX73_RS09240 or TX73_RS19365 or TX73_RS08970 or TX73_RS02160 or TX73_RS02390 or TX73_RS02500 or TX73_RS09005 or TX73_RS16860 or TX73_RS17620 or TX73_RS11810 or TX73_RS22195 or TX73_RS10930 or TX73_RS17555 or TX73_RS08710 or TX73_RS09110 or TX73_RS08985 or TX73_RS03360.
- (S)-Hydroxyhexanoyl-CoA <-> H2O + (2E)-Hexenoyl-CoA in the cytosol_0. (S)-Hydroxyhexanoyl-CoA hydro-lyase (EC 4.2.1.-, 4.2.1.17, 4.2.1.74), encoded by unknown gene.

Genes: TX73_RS04220, TX73_RS11745, TX73_RS18975, TX73_RS09055, TX73_RS17620, TX73_RS02500, TX73_RS16860, TX73_RS09005, TX73_RS22195, TX73_RS10930, TX73_RS11810, TX73_RS17555, TX73_RS08710, TX73_RS09110, TX73_RS03360, TX73_RS08985, TX73_RS04915, TX73_RS01985, TX73_RS22125, TX73_RS07200, TX73_RS02510, TX73_RS14120, TX73_RS06320, TX73_RS22025, TX73_RS09240, TX73_RS02160, TX73_RS19365, TX73_RS08970, TX73_RS02390, TX73_RS09120, TX73_RS18965, TX73_RS16295, TX73_RS08695, TX73_RS02660, TX73_RS11750, TX73_RS02750, TX73_RS22165, TX73_RS04215, TX73_RS17685, TX73_RS08960